One subsystem of EMBL GEMs Campylobacter jejuni subsp jejuni NCTC 11168 ATCC 700819, a genome-scale metabolic model of Campylobacter jejuni subsp jejuni NCTC 11168 ATCC 700819: 7 reactions and 5 genes.
The model file names no subsystems; reactions are grouped by the subsystem or pathway that their identifiers have in BiGG, VMH, KEGG or MetaCyc, so a group may be only a fragment of its pathway.

1. Dihydroxy acid dehydratase  2 3 dihydroxy 3 methylpentanoate
   (R)-2,3-Dihydroxy-3-methylpentanoate → H2O + R 2 Oxo 3 methylpentanoate  (cytosol)
   Genes: YP_002343485.1

2. Isoleucine dehydrogenase, EC 1.4.1.20, 1.4.1.9
   H2O + L-Isoleucine + NAD+ ⇌ H+ + NADH + Ammonium + R 2 Oxo 3 methylpentanoate  (cytosol)

3. Imidazole glycerol 3 phosphate synthase, EC 2.4.2.-, 4.1.3.-, 4.3.2.
   L-Glutamine + 5-[(5-phospho-1-deoxyribulos-1-ylamino)methylideneamino]-1-(5-phosphoribosyl)imidazole-4-carboxamide → 5-Amino-1-(5-Phospho-D-ribosyl)imidazole-4-carboxamide + D-erythro-1-(Imidazol-4-yl)glycerol 3-phosphate + L-Glutamate + 2 H+  (cytosol)
   Genes: YP_002344704.1

4. Histidinol phosphate transaminase, EC 2.6.1.9
   L-Glutamate + 3-(Imidazol-4-yl)-2-oxopropyl phosphate → 2-Oxoglutarate + H+ + L-Histidinol phosphate  (cytosol)
   Genes: YP_002343755.1

5. Ornithine transacetylase, EC 2.3.1.35
   N2-Acetyl-L-ornithine + L-Glutamate ⇌ N-Acetyl-L-glutamate + L Ornithine  (cytosol)

6. Ornithine carbamoyltransferase, EC 2.1.3.3
   Carbamoyl phosphate + L Ornithine ⇌ L-Citrulline + H+ + Phosphate  (cytosol)
   Genes: YP_002344389.1

7. PSP D, EC 3.1.3.3
   H2O + D-O-Phosphoserine → Phosphate + D-Serine  (cytosol)
   Genes: YP_002343723.1

Subsystem: Amino acids and related molecules